AGORA2 Clostridium botulinum CB11 1 1: Tyrosine metabolism
Organism: Clostridium botulinum CB11 1 1
13 reactions and 32 genes.

reaction | equation | compartment | EC | gene rule | PMID
34DHOXPEGOX: 3, 4-Dihydroxyphenylethyleneglycol:NAD+ Oxidoreductase | 3,4-Dihydroxymandelaldehyde + proton + Nicotinamide adenine dinucleotide - reduced ⇌ 3,4-Dihydroxyphenylethyleneglycol + Nicotinamide adenine dinucleotide | cytosol | 1.1.1.1 | WP_003370020.1 or H350_RS0110085 or WP_012451539.1 or H350_RS0112675 or WP_017826322.1 or H350_RS0106000 or H350_RS0102575 or WP_017826058.1 or WP_017825761.1 | -
5C2O3EDDC: 5 carboxy 2 oxohept 3 enedioate decarboxylation | 5-Carboxy-2-oxohept-3-enedioate + proton → 2-Hydroxyhepta-2-4-dienedioate + Carbon dioxide | cytosol | 4.1.1.68 | H350_RS0107790 | -
L_AROND: Arogenate dehydrogenase (NAD+) | L-Arogenate + Nicotinamide adenine dinucleotide ⇌ Carbon dioxide + Nicotinamide adenine dinucleotide - reduced + L-tyrosine | cytosol | 1.3.1.43 | 1289590.3.3260_24.peg | -
2IMZS: 2-iminoacetate synthase | S-Adenosyl-L-methionine + Nicotinamide adenine dinucleotide phosphate - reduced + L-tyrosine ⇌ 5-Deoxyadenosine + proton + Iminoglycine + L-methionine + Nicotinamide adenine dinucleotide phosphate + p-Cresol | cytosol | - | 1289590.3.3146.peg | -
TYRTA: Tyrosine Transaminase | 2-Oxoglutarate + L-tyrosine ⇌ 3-(4-hydroxyphenyl)pyruvate + L-glutamate | cytosol | 2.6.1.1, 2.6.1.5, 2.6.1.57, 2.6.1.9 | 1289590.3.101_21.peg or 1289590.3.1088_21.peg or 1289590.3.2000_21.peg or 1289590.3.3028_16_21.peg or 1289590.3.3028_16_21.peg or 1289590.3.436_20.peg or 1289590.3.437_20.peg or 1289590.3.801_21.peg | -
IOR3: indolepyruvate ferredoxin oxidoreductase (hydroxyphenylpyvurate) | 3-(4-hydroxyphenyl)pyruvate + Coenzyme A + Oxidized ferredoxin + proton ⇌ Carbon dioxide + Reduced ferredoxin + 4-Hydroxyphenylacetyl-CoA | cytosol | 1.2.7.8 | - | -
PACCOAL2r: phenylacetate-CoA ligase (hydroxyphenylacetate) | 4-hydroxyphenylacetate + ATP + Coenzyme A ⇌ AMP + 4-Hydroxyphenylacetyl-CoA + Diphosphate | cytosol | 6.2.1.- | - | -
MPTI: 3-Maleylpyruvate cis-trans-isomerase | Maleylpyruvate ⇌ 3-Fumarylpyruvate | cytosol | - | WP_017825678.1 or WP_017825207.1 | -
PPND: prephenate dehydrogenase | Nicotinamide adenine dinucleotide + Prephenate → 3-(4-hydroxyphenyl)pyruvate + Carbon dioxide + Nicotinamide adenine dinucleotide - reduced | cytosol | 1.3.1.12 | 1289590.3.3260_24.peg | -
PPND2: PrephenateNADP+ oxidoreductase(decarboxylating) | Nicotinamide adenine dinucleotide phosphate + Prephenate → 3-(4-hydroxyphenyl)pyruvate + Carbon dioxide + Nicotinamide adenine dinucleotide phosphate - reduced | cytosol | 1.3.1.13 | H350_RS0116660 or WP_017826792.1 | -
PTPT: ATP:[protein]-L-tyrosine O-phosphotransferase (receptor-type) | ATP + proton + Protein tyrosine ⇌ Protein Tyrosine Phosphate + ADP | cytosol | - | WP_017825116.1 or WP_017826238.1 or WP_026140483.1 or WP_012451172.1 or H350_RS0116465 or WP_017825115.1 or WP_012451736.1 | -
RE2124C: Catechol O-Methyltransferase | S-Adenosyl-L-methionine + Tyramine → N-methyltyraminium + S-Adenosyl-L-homocysteine + proton | cytosol | 2.1.1.6 | H350_RS0102515 | -
r0559: Aldehyde Oxidase Tyrosine Metabolism | 2,5-dihydroxybenzoate + Hydrogen peroxide + proton ⇌ Gentisate aldehyde + Water + O2 | cytosol | 1.2.3.1 | WP_012450566.1 | -